AGORA2 Salmonella enterica subsp enterica serovar Enteritidis str CDC 2010K 1747: Alanine and aspartate metabolism
Organism: Salmonella enterica subsp enterica serovar Enteritidis str CDC 2010K 1747
10 reactions and 17 genes.

1. Alanine Racemase (ALAR), EC 5.1.1.1
   L-alanine <-> D-alanine  (cytosol)
   Genes: 885387.3.2373.peg or 885387.3.3743.peg
   Rhea 20252; KEGG R00401; MetaNetX MNXR95693

2. D-alanine--D-alanine ligase (EC 6.3.2.4) (ALAALA)
   2 D-alanine + ATP -> ADP + D-Alanyl-D-alanine + proton + hydrogenphosphate  (cytosol)
   MetaNetX MNXR614

3. D-Amino acid dehydrogenase (DAAD), EC 1.4.99.1
   D-alanine + Flavin adenine dinucleotide oxidized + Water -> Flavin adenine dinucleotide reduced + Ammonium + Pyruvate  (cytosol)
   Genes: SEEE1747_RS35225
   MetaNetX MNXR82105

4. Argininosuccinate Lyase (ARGSL), EC 4.3.2.1
   N(omega)-(L-Arginino)succinate <-> L-arginine + Fumarate  (cytosol)
   Genes: 885387.3.2999_25.peg or 885387.3.379_26.peg
   Rhea 24023; KEGG R01086; MetaNetX MNXR95948

5. Argininosuccinate Synthase (ARGSS), EC 6.3.4.5
   L-aspartate + ATP + L-citrulline -> AMP + N(omega)-(L-Arginino)succinate + proton + Diphosphate  (cytosol)
   Genes: 885387.3.4695_23.peg
   Rhea 10935; KEGG R01954; MetaNetX MNXR95949

6. Asparagine Synthase (Glutamine-Hydrolysing) (ASNS1), EC 6.3.5.4
   L-aspartate + ATP + L-glutamine + Water -> AMP + L-asparagine + L-glutamate + proton + Diphosphate  (cytosol)
   Genes: 885387.3.106_11.peg
   Rhea 12231; KEGG R00578; MetaNetX MNXR96059

7. L-Asparagine Amidohydrolase / Cyanoamino Acid Metabolism / Nitrogen Metabolism Ec:3.5.1.1 Ec:3.5.1.38 (r0127)
   L-asparagine + Water -> L-aspartate + Ammonium  (cytosol)
   Genes: 885387.3.2924_16.peg or 885387.3.3364_15.peg or 885387.3.4504_15.peg
   MetaNetX MNXR81754

8. asparagine synthetase (ASNS2), EC 6.3.1.1
   L-aspartate + ATP + Ammonium -> AMP + L-asparagine + proton + Diphosphate  (cytosol)
   Genes: 885387.3.3203.peg
   MetaNetX MNXR81756

9. L-aspartase (ASPT), EC 4.3.1.1
   L-aspartate -> Fumarate + Ammonium  (cytosol)
   Genes: SEEE1747_RS41930
   Rhea 16604; KEGG R00490; MetaNetX MNXR96099

10. Aspartate Transaminase (ASPTA), EC 2.6.1.1
   2-Oxoglutarate + L-aspartate <-> L-glutamate + Oxaloacetate  (cytosol)
   Genes: 885387.3.2018.peg or 885387.3.2614.peg or 885387.3.2658.peg or 885387.3.3672.peg or 885387.3.398.peg
   Rhea 21827; KEGG R00355; MetaNetX MNXR96079